A KEGG organism pathway
Organism: Massilia litorea (Prokaryotes > Bacteria > Betaproteobacteria > Massilia) (part 5 of 8)
Genes are placed on KEGG's reference pathway by orthology. The organism may not use every step.

[Reaction sequence 81]
2) Nitrite <=> Ammonia. Ammonia + 3 NAD+ + 2 H2O <=> Nitrite + 3 NADH + 3 H+ (R00787, EC 1.7.1.15, 1.7.1.4). Catalysed by nitrite reductase (NADH) large subunit: nirB (LPB04_00645); nitrite reductase (NADH) small subunit: nirD (LPB04_00640); nitrite reductase [NAD(P)H] large subunit: LPB04_00635. Alternatively: Ammonia + 3 NADP+ + 2 H2O <=> Nitrite + 3 NADPH + 3 H+ (R00789, EC 1.7.1.4). Catalysed by nitrite reductase [NAD(P)H] large subunit: LPB04_00635.

[Reaction sequence 82 (genes listed for only part of it)]
1) 3-Phospho-D-glycerate <=> 3-Phosphonooxypyruvate. 3-Phospho-D-glycerate + NAD+ <=> 3-Phosphonooxypyruvate + NADH + H+ (R01513, EC 1.1.1.95). Catalysed by D-3-phosphoglycerate dehydrogenase / 2-oxoglutarate reductase: LPB04_01660, LPB04_04995.
2) 3-Phosphonooxypyruvate <=> O-Phospho-L-serine. O-Phospho-L-serine + 2-Oxoglutarate <=> 3-Phosphonooxypyruvate + L-Glutamate (R04173, EC 2.6.1.52). Catalysed by phosphoserine aminotransferase: serC.
3) O-Phospho-L-serine <=> L-Serine. Reaction R00582. No gene is listed for this step.

[Reaction sequence 83 (genes listed for only part of it)]
1) Dimethylallyl diphosphate + Isopentenyl diphosphate <=> Geranyl diphosphate. Dimethylallyl diphosphate + Isopentenyl diphosphate <=> Diphosphate + Geranyl diphosphate (R01658, EC 2.5.1.1). Catalysed by farnesyl diphosphate synthase: LPB04_01740, LPB04_10370.
2) Geranyl diphosphate + Isopentenyl diphosphate <=> trans,trans-Farnesyl diphosphate. Geranyl diphosphate + Isopentenyl diphosphate <=> Diphosphate + trans,trans-Farnesyl diphosphate (R02003, EC 2.5.1.10). Catalysed by farnesyl diphosphate synthase: LPB04_01740, LPB04_10370.
3) trans,trans-Farnesyl diphosphate + Isopentenyl diphosphate <=> Geranylgeranyl diphosphate. Reaction R02061. No gene is listed for this step.

[Reaction sequence 84 (genes listed for only part of it)]
1) L-Arginine <=> Agmatine. L-Arginine <=> Agmatine + CO2 (R00566, EC 4.1.1.19). Catalysed by arginine decarboxylase: LPB04_19120.
2) Agmatine <=> Putrescine. Reaction R01157. No gene is listed for this step.
3) New starting compound: S-Adenosyl-L-methionine <=> S-Adenosylmethioninamine. Reaction R00178. No gene is listed for this step.
4) S-Adenosylmethioninamine + Putrescine <=> Spermidine. S-Adenosylmethioninamine + Putrescine <=> 5'-Methylthioadenosine + Spermidine (R01920, EC 2.5.1.16). Catalysed by spermidine synthase: LPB04_20785.

[Reaction sequence 85 (genes listed for only part of it)]
1) Triacylglycerol <=> 1,2-Diacyl-sn-glycerol. Triacylglycerol + H2O <=> 1,2-Diacyl-sn-glycerol + Fatty acid (R02250, EC 3.1.1.3). Catalysed by triacylglycerol lipase: LPB04_12915.
2) 1,2-Diacyl-sn-glycerol <=> 1-Acylglycerol. 1,2-Diacyl-sn-glycerol + H2O <=> 1-Acylglycerol + Fatty acid (R02687, EC 3.1.1.3). Catalysed by triacylglycerol lipase: LPB04_12915.
3) 1-Acylglycerol <=> Glycerol. Reaction R01351. No gene is listed for this step.

[Reaction sequence 86 (genes listed for only part of it)]
1) Sedoheptulose 7-phosphate <=> D-glycero-alpha-D-manno-Heptose 7-phosphate (R09769, EC 5.3.1.28). Catalysed by D-sedoheptulose 7-phosphate isomerase: LPB04_05645.
2) D-glycero-alpha-D-manno-Heptose 7-phosphate <=> D-glycero-alpha-D-manno-Heptose 1,7-bisphosphate. Reaction R09770. No gene is listed for this step.
3) D-glycero-alpha-D-manno-Heptose 1,7-bisphosphate <=> D-glycero-alpha-D-manno-Heptose 1-phosphate. D-glycero-alpha-D-manno-Heptose 1,7-bisphosphate + H2O <=> D-glycero-alpha-D-manno-Heptose 1-phosphate + Orthophosphate (R09771, EC 3.1.3.83). Catalysed by D-glycero-D-manno-heptose 1,7-bisphosphate phosphatase: gmhB, LPB04_12430.
4) D-glycero-alpha-D-manno-Heptose 1-phosphate <=> GDP-D-glycero-alpha-D-manno-heptose. Reaction R09772. No gene is listed for this step.

[Reaction sequence 87 (genes listed for only part of it)]
1) Lycopene <=> delta-Carotene. Reaction R06963. No gene is listed for this step.
2) delta-Carotene <=> alpha-Carotene (R06962, EC 5.5.1.19). Catalysed by lycopene beta-cyclase: crtY.
3) alpha-Carotene <=> Zeinoxanthin. alpha-Carotene + 2 Reduced ferredoxin + H+ + Oxygen <=> Zeinoxanthin + 2 Oxidized ferredoxin + H2O (R07530, EC 1.14.15.24). Catalysed by beta-carotene 3-hydroxylase: LPB04_10345.
4) Zeinoxanthin <=> Lutein. Reaction R07531. No gene is listed for this step.

[Reaction sequence 88 (genes listed for only part of it)]
1) S,S-Dimethyl-beta-propiothetin <=> 3-(Methylthio)propanoate. Reaction R10333. No gene is listed for this step.
2) 3-(Methylthio)propanoate <=> 3-(Methylthio)propanoyl-CoA. ATP + 3-(Methylthio)propanoate + CoA <=> AMP + Diphosphate + 3-(Methylthio)propanoyl-CoA (R10820, EC 6.2.1.44). Catalysed by 3-(methylthio)propionyl---CoA ligase: LPB04_18040.
3) 3-(Methylthio)propanoyl-CoA <=> 3-(Methylthio)acryloyl-CoA. 3-(Methylthio)propanoyl-CoA + Acceptor <=> 3-(Methylthio)acryloyl-CoA + Reduced acceptor (R11130, EC 1.3.99.41). Catalysed by 3-(methylsulfanyl)propanoyl-CoA dehydrogenase: LPB04_03330, LPB04_22800.
4) 3-(Methylthio)acryloyl-CoA <=> Methanethiol + Acetaldehyde. Reaction R10936. No gene is listed for this step.

[Further reactions]
Acetoacetyl-[acp] <=> (3R)-3-Hydroxybutanoyl-[acyl-carrier protein]. (3R)-3-Hydroxybutanoyl-[acyl-carrier protein] + NADP+ <=> Acetoacetyl-[acp] + NADPH + H+ (R04533, EC 1.1.1.100). Catalysed by 3-oxoacyl-[acyl-carrier protein] reductase: LPB04_05855, fabG.
(3R)-3-Hydroxybutanoyl-[acyl-carrier protein] <=> But-2-enoyl-[acyl-carrier protein]. (3R)-3-Hydroxybutanoyl-[acyl-carrier protein] <=> But-2-enoyl-[acyl-carrier protein] + H2O (R04428, EC 4.2.1.59). Catalysed by 3-hydroxyacyl-[acyl-carrier-protein] dehydratase: fabZ.
Butyryl-[acp] + Malonyl-[acyl-carrier protein] <=> 3-Oxohexanoyl-[acp]. Butyryl-[acp] + Malonyl-[acyl-carrier protein] <=> 3-Oxohexanoyl-[acp] + CO2 + Acyl-carrier protein (R04952, EC 2.3.1.179, 2.3.1.41). Catalysed by 3-oxoacyl-[acyl-carrier-protein] synthase I: LPB04_15340; 3-oxoacyl-[acyl-carrier-protein] synthase II: fabF, LPB04_15355.
3-Oxohexanoyl-[acp] <=> (3R)-3-Hydroxyhexanoyl-[acyl-carrier protein]. (3R)-3-Hydroxyhexanoyl-[acyl-carrier protein] + NADP+ <=> 3-Oxohexanoyl-[acp] + NADPH + H+ (R04953, EC 1.1.1.100). Catalysed by 3-oxoacyl-[acyl-carrier protein] reductase: LPB04_05855, fabG.
(3R)-3-Hydroxyhexanoyl-[acyl-carrier protein] <=> trans-Hex-2-enoyl-[acp]. (3R)-3-Hydroxyhexanoyl-[acyl-carrier protein] <=> trans-Hex-2-enoyl-[acp] + H2O (R04954, EC 4.2.1.59). Catalysed by 3-hydroxyacyl-[acyl-carrier-protein] dehydratase: fabZ.
Hexanoyl-[acp] + Malonyl-[acyl-carrier protein] <=> 3-Oxooctanoyl-[acp]. Hexanoyl-[acp] + Malonyl-[acyl-carrier protein] <=> 3-Oxooctanoyl-[acp] + CO2 + Acyl-carrier protein (R04957, EC 2.3.1.179, 2.3.1.41). Catalysed by 3-oxoacyl-[acyl-carrier-protein] synthase I: LPB04_15340; 3-oxoacyl-[acyl-carrier-protein] synthase II: fabF, LPB04_15355.
3-Oxooctanoyl-[acp] <=> (3R)-3-Hydroxyoctanoyl-[acyl-carrier protein]. (3R)-3-Hydroxyoctanoyl-[acyl-carrier protein] + NADP+ <=> 3-Oxooctanoyl-[acp] + NADPH + H+ (R04536, EC 1.1.1.100). Catalysed by 3-oxoacyl-[acyl-carrier protein] reductase: LPB04_05855, fabG.
(3R)-3-Hydroxyoctanoyl-[acyl-carrier protein] <=> trans-Oct-2-enoyl-[acp]. (3R)-3-Hydroxyoctanoyl-[acyl-carrier protein] <=> trans-Oct-2-enoyl-[acp] + H2O (R04537, EC 4.2.1.59). Catalysed by 3-hydroxyacyl-[acyl-carrier-protein] dehydratase: fabZ.
Octanoyl-[acp] + Malonyl-[acyl-carrier protein] <=> 3-Oxodecanoyl-[acp]. Octanoyl-[acp] + Malonyl-[acyl-carrier protein] <=> 3-Oxodecanoyl-[acp] + CO2 + Acyl-carrier protein (R04960, EC 2.3.1.179, 2.3.1.41). Catalysed by 3-oxoacyl-[acyl-carrier-protein] synthase I: LPB04_15340; 3-oxoacyl-[acyl-carrier-protein] synthase II: fabF, LPB04_15355.
3-Oxodecanoyl-[acp] <=> (3R)-3-Hydroxydecanoyl-[acyl-carrier protein]. (3R)-3-Hydroxydecanoyl-[acyl-carrier protein] + NADP+ <=> 3-Oxodecanoyl-[acp] + NADPH (R04534, EC 1.1.1.100). Catalysed by 3-oxoacyl-[acyl-carrier protein] reductase: LPB04_05855, fabG.
(3R)-3-Hydroxydecanoyl-[acyl-carrier protein] <=> trans-Dec-2-enoyl-[acp]. (3R)-3-Hydroxydecanoyl-[acyl-carrier protein] <=> trans-Dec-2-enoyl-[acp] + H2O (R04535, EC 4.2.1.59). Catalysed by 3-hydroxyacyl-[acyl-carrier-protein] dehydratase: fabZ.
Decanoyl-[acp] + Malonyl-[acyl-carrier protein] <=> 3-Oxododecanoyl-[acp]. Decanoyl-[acp] + Malonyl-[acyl-carrier protein] <=> 3-Oxododecanoyl-[acp] + CO2 + Acyl-carrier protein (R04963, EC 2.3.1.179, 2.3.1.41). Catalysed by 3-oxoacyl-[acyl-carrier-protein] synthase I: LPB04_15340; 3-oxoacyl-[acyl-carrier-protein] synthase II: fabF, LPB04_15355.
3-Oxododecanoyl-[acp] <=> (3R)-3-Hydroxydodecanoyl-[acyl-carrier protein]. (3R)-3-Hydroxydodecanoyl-[acyl-carrier protein] + NADP+ <=> 3-Oxododecanoyl-[acp] + NADPH + H+ (R04964, EC 1.1.1.100). Catalysed by 3-oxoacyl-[acyl-carrier protein] reductase: LPB04_05855, fabG.
(3R)-3-Hydroxydodecanoyl-[acyl-carrier protein] <=> trans-Dodec-2-enoyl-[acp]. (3R)-3-Hydroxydodecanoyl-[acyl-carrier protein] <=> trans-Dodec-2-enoyl-[acp] + H2O (R04965, EC 4.2.1.59). Catalysed by 3-hydroxyacyl-[acyl-carrier-protein] dehydratase: fabZ.
Dodecanoyl-[acyl-carrier protein] + Malonyl-[acyl-carrier protein] <=> 3-Oxotetradecanoyl-[acp]. Dodecanoyl-[acyl-carrier protein] + Malonyl-[acyl-carrier protein] <=> 3-Oxotetradecanoyl-[acp] + CO2 + Acyl-carrier protein (R04726, EC 2.3.1.179, 2.3.1.41). Catalysed by 3-oxoacyl-[acyl-carrier-protein] synthase I: LPB04_15340; 3-oxoacyl-[acyl-carrier-protein] synthase II: fabF, LPB04_15355.
3-Oxotetradecanoyl-[acp] <=> (3R)-3-Hydroxytetradecanoyl-[acyl-carrier protein]. (3R)-3-Hydroxytetradecanoyl-[acyl-carrier protein] + NADP+ <=> 3-Oxotetradecanoyl-[acp] + NADPH + H+ (R04566, EC 1.1.1.100). Catalysed by 3-oxoacyl-[acyl-carrier protein] reductase: LPB04_05855, fabG.
(3R)-3-Hydroxytetradecanoyl-[acyl-carrier protein] <=> trans-Tetradec-2-enoyl-[acp]. (3R)-3-Hydroxytetradecanoyl-[acyl-carrier protein] <=> trans-Tetradec-2-enoyl-[acp] + H2O (R04568, EC 4.2.1.59). Catalysed by 3-hydroxyacyl-[acyl-carrier-protein] dehydratase: fabZ.
Tetradecanoyl-[acp] + Malonyl-[acyl-carrier protein] <=> 3-Oxohexadecanoyl-[acp]. Tetradecanoyl-[acp] + Malonyl-[acyl-carrier protein] <=> 3-Oxohexadecanoyl-[acp] + CO2 + Acyl-carrier protein (R04968, EC 2.3.1.179, 2.3.1.41). Catalysed by 3-oxoacyl-[acyl-carrier-protein] synthase I: LPB04_15340; 3-oxoacyl-[acyl-carrier-protein] synthase II: fabF, LPB04_15355.
3-Oxohexadecanoyl-[acp] <=> (3R)-3-Hydroxypalmitoyl-[acyl-carrier protein]. (3R)-3-Hydroxypalmitoyl-[acyl-carrier protein] + NADP+ <=> 3-Oxohexadecanoyl-[acp] + NADPH + H+ (R04543, EC 1.1.1.100). Catalysed by 3-oxoacyl-[acyl-carrier protein] reductase: LPB04_05855, fabG.
(3R)-3-Hydroxypalmitoyl-[acyl-carrier protein] <=> trans-Hexadec-2-enoyl-[acp]. (3R)-3-Hydroxypalmitoyl-[acyl-carrier protein] <=> trans-Hexadec-2-enoyl-[acp] + H2O (R04544, EC 4.2.1.59). Catalysed by 3-hydroxyacyl-[acyl-carrier-protein] dehydratase: fabZ.
(25R)-3alpha,7alpha,12alpha-Trihydroxy-5beta-cholestan-26-oyl-CoA <=> (25S)-3alpha,7alpha,12alpha-Trihydroxy-5beta-cholestan-26-oyl-CoA (R08734, EC 5.1.99.4). Catalysed by alpha-methylacyl-CoA racemase: LPB04_09270.
(25R)-3alpha,7alpha-Dihydroxy-5beta-cholestanoyl-CoA <=> (25S)-3alpha,7alpha-Dihydroxy-5beta-cholestanoyl-CoA (R08739, EC 5.1.99.4). Catalysed by alpha-methylacyl-CoA racemase: LPB04_09270.
3-Oxopropanoate <=> 3-Hydroxypropanoate. 3-Hydroxypropanoate + NADP+ <=> 3-Oxopropanoate + NADPH + H+ (R09289, EC 1.1.1.-). Catalysed by 3-hydroxy acid dehydrogenase / malonic semialdehyde reductase: LPB04_21660.
Propenoyl-CoA <=> Propanoyl-CoA. Propanoyl-CoA + NADP+ <=> Propenoyl-CoA + NADPH + H+ (R00919, EC 1.3.1.-). Catalysed by acrylyl-CoA reductase (NADPH): LPB04_02930.
3-Methylfumaryl-CoA <=> (3S)-Citramalyl-CoA. 3-Methylfumaryl-CoA + H2O <=> (3S)-Citramalyl-CoA (R09282, EC 4.2.1.153). Catalysed by 3-methylfumaryl-CoA hydratase: LPB04_17565.
3-Oxo-OPC8-CoA <=> OPC6-CoA. OPC6-CoA + Acetyl-CoA <=> CoA + 3-Oxo-OPC8-CoA (R07891, EC 2.3.1.16). Catalysed by acetyl-CoA acyltransferase: LPB04_16685, LPB04_18000, LPB04_03320.
3-Oxo-OPC6-CoA <=> OPC4-CoA. OPC4-CoA + Acetyl-CoA <=> CoA + 3-Oxo-OPC6-CoA (R07895, EC 2.3.1.16). Catalysed by acetyl-CoA acyltransferase: LPB04_16685, LPB04_18000, LPB04_03320.
3-Oxo-OPC4-CoA <=> (+)-7-Isojasmonic acid CoA. (+)-7-Isojasmonic acid CoA + Acetyl-CoA <=> CoA + 3-Oxo-OPC4-CoA (R07899, EC 2.3.1.16). Catalysed by acetyl-CoA acyltransferase: LPB04_16685, LPB04_18000, LPB04_03320.
Acetoacetyl-CoA <=> (R)-3-Hydroxybutanoyl-CoA. (R)-3-Hydroxybutanoyl-CoA + NADP+ <=> Acetoacetyl-CoA + NADPH + H+ (R01977, EC 1.1.1.36). Catalysed by acetoacetyl-CoA reductase: phbB (LPB04_06385).
2-Oxoglutarate <=> L-Glutamate. L-Glutamate + NADP+ + H2O <=> 2-Oxoglutarate + Ammonia + NADPH + H+ (R00248, EC 1.4.1.13). Catalysed by glutamate synthase (NADPH) large chain: LPB04_05365; glutamate synthase (NADPH) small chain: LPB04_05360.
D-Erythrose 4-phosphate + Glycerone phosphate <=> Sedoheptulose 1,7-bisphosphate. Sedoheptulose 1,7-bisphosphate <=> Glycerone phosphate + D-Erythrose 4-phosphate (R01829, EC 4.1.2.13). Catalysed by fructose-bisphosphate aldolase, class II: LPB04_08170.
5'-Methylthioadenosine <=> 5-Methylthio-D-ribose. 5'-Methylthioadenosine + H2O <=> Adenine + 5-Methylthio-D-ribose (R01401, EC 3.2.2.9). Catalysed by adenosylhomocysteine nucleosidase: LPB04_05980.
5'-Methylthioadenosine <=> S-Methyl-5-thio-D-ribose 1-phosphate. 5'-Methylthioadenosine + Orthophosphate <=> Adenine + S-Methyl-5-thio-D-ribose 1-phosphate (R01402, EC 2.4.2.28). Catalysed by purine-nucleoside/S-methyl-5'-thioadenosine phosphorylase / adenosine deaminase: pgeF.
4-Methylthio-2-oxobutanoic acid <=> L-Methionine. 4-Methylthio-2-oxobutanoic acid + L-Glutamate <=> L-Methionine + 2-Oxoglutarate (R07396, EC 2.6.1.57). Catalysed by aromatic-amino-acid transaminase: LPB04_12830.
Uroporphyrinogen III <=> Precorrin 2. 2 S-Adenosyl-L-methionine + Uroporphyrinogen III <=> 2 S-Adenosyl-L-homocysteine + Precorrin 2 (R03194, EC 2.1.1.107). Catalysed by uroporphyrin-III C-methyltransferase: cobA (LPB04_21965); uroporphyrinogen III methyltransferase / synthase: LPB04_21005.
Sirohydrochlorin <=> Cobalt-sirohydrochlorin. Sirohydrochlorin + Cobalt ion <=> Cobalt-sirohydrochlorin + 2 H+ (R05807, EC 4.99.1.3). Catalysed by sirohydrochlorin cobaltochelatase: LPB04_21980.
trans-Anhydromevalonate 5-phosphate <=> Isopentenyl phosphate. trans-Anhydromevalonate 5-phosphate <=> Isopentenyl phosphate + CO2 (R12895, EC 4.1.1.126). Catalysed by flavin prenyltransferase: LPB04_05410.
5-Oxopentanoate <=> Glutarate. 5-Oxopentanoate + NAD+ + H2O <=> Glutarate + NADH + H+ (R02401, EC 1.2.1.20). Catalysed by succinate-semialdehyde dehydrogenase / glutarate-semialdehyde dehydrogenase: gabD (LPB04_07930), LPB04_18515, LPB04_23610.
Glutarate <=> Glutaryl-CoA. Glutarate + Succinyl-CoA <=> Glutaryl-CoA + Succinate (R13035, EC 2.8.3.-). Catalysed by glutaryl-CoA transferase: LPB04_22875.
Glutaryl-CoA <=> Crotonoyl-CoA. Glutaryl-CoA + Electron-transferring flavoprotein <=> Crotonoyl-CoA + Reduced electron-transferring flavoprotein + CO2 (R02488, EC 1.3.8.6). Catalysed by glutaryl-CoA dehydrogenase: LPB04_08210, LPB04_16645.
L-2-Aminoadipate <=> 2-Oxoadipate. L-2-Aminoadipate + 2-Oxoglutarate <=> 2-Oxoadipate + L-Glutamate (R01939, EC 2.6.1.39). Catalysed by 2-aminoadipate transaminase: LPB04_13690.
D-Glycerate <=> 2-Phospho-D-glycerate. D-Glycerate + ATP <=> 2-Phospho-D-glycerate + ADP (R08572, EC 2.7.1.165). Catalysed by glycerate 2-kinase: LPB04_18790; glycerate 2-kinase: LPB04_14570.
4-Amino-2-methyl-5-(phosphooxymethyl)pyrimidine <=> 4-Amino-5-hydroxymethyl-2-methylpyrimidine diphosphate. ATP + 4-Amino-2-methyl-5-(phosphooxymethyl)pyrimidine <=> ADP + 4-Amino-5-hydroxymethyl-2-methylpyrimidine diphosphate (R04509, EC 2.7.4.7). Catalysed by hydroxymethylpyrimidine/phosphomethylpyrimidine kinase: LPB04_09060.
Thiamin monophosphate <=> Thiamin diphosphate. ATP + Thiamin monophosphate <=> ADP + Thiamin diphosphate (R00617, EC 2.7.4.16). Catalysed by thiamine-monophosphate kinase: thiL (LPB04_08300).
Demethylmenaquinol <=> Menaquinol. Demethylmenaquinol + S-Adenosyl-L-methionine <=> Menaquinol + S-Adenosyl-L-homocysteine (R09736, EC 2.1.1.163). Catalysed by demethylmenaquinone methyltransferase / 2-methoxy-6-polyprenyl-1,4-benzoquinol methylase: ubiE.
Cob(II)yrinate a,c diamide <=> Adenosyl cobyrinate a,c diamide. 2 ATP + 2 Cob(II)yrinate a,c diamide + [Reduced NADPH---hemoprotein reductase] <=> 2 Triphosphate + 2 Adenosyl cobyrinate a,c diamide + [Oxidized NADPH---hemoprotein reductase] (R12184, EC 2.5.1.17). Catalysed by cob(I)alamin adenosyltransferase: LPB04_01540.
Adenosyl cobyrinate hexaamide <=> Adenosyl cobinamide. ATP + Adenosyl cobyrinate hexaamide + (R)-1-Aminopropan-2-ol <=> ADP + Orthophosphate + Adenosyl cobinamide (R07302, EC 6.3.1.10). Catalysed by adenosylcobinamide-phosphate synthase: LPB04_22765.
Adenosyl cobyrinate hexaamide <=> Adenosyl cobinamide phosphate. Adenosyl cobyrinate hexaamide + D-1-Aminopropan-2-ol O-phosphate + ATP <=> Adenosyl cobinamide phosphate + ADP + Orthophosphate (R06529, EC 6.3.1.10). Catalysed by adenosylcobinamide-phosphate synthase: LPB04_22765.
trans-3-Hydroxycinnamate <=> trans-2,3-Dihydroxycinnamate. trans-3-Hydroxycinnamate + Oxygen + NADH + H+ <=> trans-2,3-Dihydroxycinnamate + H2O + NAD+ (R06787, EC 1.14.13.127). Catalysed by 3-(3-hydroxy-phenyl)propionate hydroxylase: LPB04_14280.
Coproporphyrin III <=> Fe-coproporphyrin III. Fe-coproporphyrin III + 2 H+ <=> Coproporphyrin III + Fe2+ (R11329, EC 4.99.1.9). Catalysed by protoporphyrin/coproporphyrin ferrochelatase: LPB04_07885.
L-Galactose <=> L-Galactono-1,4-lactone. L-Galactose + NAD+ <=> L-Galactono-1,4-lactone + NADH + H+ (R07675, EC 1.1.1.122). Catalysed by D-threo-aldose 1-dehydrogenase: LPB04_17275.
Oxaloacetate <=> L-Aspartate. L-Aspartate + 2-Oxoglutarate <=> Oxaloacetate + L-Glutamate (R00355, EC 2.6.1.1). Catalysed by aspartate aminotransferase: LPB04_14970.
Pyruvate <=> L-Alanine. L-Alanine + 2-Oxoglutarate <=> Pyruvate + L-Glutamate (R00258, EC 2.6.1.2). Catalysed by alanine-synthesizing transaminase: LPB04_12355.
Anthraniloyl-CoA <=> 2-Methylquinolin-4-ol. Anthraniloyl-CoA + 2 Malonyl-CoA <=> 2-Methylquinolin-4-ol + 3 CO2 + 3 CoA (R12049, EC 2.3.1.-). Catalysed by acyl carrier protein: LPB04_06550, acpP (LPB04_14055), LPB04_15280, LPB04_15285.
Indoleglycerol phosphate <=> Indole. Indoleglycerol phosphate <=> Indole + D-Glyceraldehyde 3-phosphate (R02340, EC 4.2.1.20). Catalysed by tryptophan synthase alpha chain: LPB04_12250; tryptophan synthase beta chain: trpB.
Acetate <=> Acetyl-CoA. ATP + Acetate + CoA <=> AMP + Diphosphate + Acetyl-CoA (R00235, EC 6.2.1.1). Catalysed by acetyl-CoA synthetase: LPB04_14890, acs (LPB04_23205).
5,10-Methylenetetrahydrofolate <=> 5-Methyltetrahydrofolate. 5-Methyltetrahydrofolate + NAD+ <=> 5,10-Methylenetetrahydrofolate + NADH + H+ (R07168, EC 1.5.1.54). Catalysed by methylenetetrahydrofolate reductase (NADH): metF (LPB04_07155).
Thiamin monophosphate <=> Thiamine. Thiamin monophosphate + H2O <=> Thiamine + Orthophosphate (R02135, EC 3.1.3.1, 3.1.3.100). Catalysed by alkaline phosphatase: LPB04_08880, LPB04_08885; ribosome biogenesis GTPase / thiamine phosphate phosphatase: rsgA (LPB04_21860).
2-trans,6-trans-Farnesal <=> Farnesoic acid. 2-trans,6-trans-Farnesal + NAD+ + H2O <=> Farnesoic acid + NADH + H+ (R08146, EC 1.2.1.3). Catalysed by aldehyde dehydrogenase (NAD+): LPB04_00815, LPB04_23690.
5-Hydroxyisourate <=> 5-Hydroxy-2-oxo-4-ureido-2,5-dihydro-1H-imidazole-5-carboxylate. 5-Hydroxyisourate + H2O <=> 5-Hydroxy-2-oxo-4-ureido-2,5-dihydro-1H-imidazole-5-carboxylate (R06601, EC 3.5.2.17). Catalysed by 5-hydroxyisourate hydrolase: uraH (LPB04_00955), uraH (LPB04_07935).
(S)-Allantoin <=> Allantoate. (S)-Allantoin + H2O <=> Allantoate (R02425, EC 3.5.2.5). Catalysed by allantoinase: puuE (LPB04_00950).
Starch <=> Maltodextrin. Starch + n H2O <=> (n+1) Maltodextrin (R11261, EC 3.2.1.68). Catalysed by isoamylase: LPB04_04525.
L-Threonine <=> 2-Oxobutanoate. L-Threonine <=> 2-Oxobutanoate + Ammonia (R00996, EC 4.3.1.19). Catalysed by threonine dehydratase: ilvA (LPB04_03500); L-serine/L-threonine ammonia-lyase: LPB04_12910.
S-Adenosyl-L-homocysteine <=> S-Ribosyl-L-homocysteine. S-Adenosyl-L-homocysteine + H2O <=> S-Ribosyl-L-homocysteine + Adenine (R00194, EC 3.2.2.9). Catalysed by adenosylhomocysteine nucleosidase: LPB04_05980.
L-Cystathionine <=> L-Cysteine. L-Cystathionine + H2O <=> L-Cysteine + Ammonia + 2-Oxobutanoate (R01001, EC 4.4.1.1). Catalysed by cystathionine gamma-lyase: LPB04_22060.
7,8-Dihydroneopterin 3'-triphosphate <=> 6-Pyruvoyltetrahydropterin. 7,8-Dihydroneopterin 3'-triphosphate <=> 6-Pyruvoyltetrahydropterin + Triphosphate (R04286, EC 4.2.3.12). Catalysed by 6-pyruvoyltetrahydropterin/6-carboxytetrahydropterin synthase: queD.
Tyramine <=> gamma-Glutamyltyramine. ATP + Tyramine + L-Glutamate <=> ADP + Orthophosphate + gamma-Glutamyltyramine (R10902, EC 6.3.4.24). Catalysed by tyramine---L-glutamate ligase: LPB04_04550.
Ammonia <=> L-Glutamine. ATP + L-Glutamate + Ammonia <=> ADP + Orthophosphate + L-Glutamine (R00253, EC 6.3.1.2). Catalysed by glutamine synthetase: LPB04_07960, LPB04_07990.
(2R)-3-Sulfolactate <=> 3-Sulfopyruvate. (2R)-3-Sulfolactate + NAD+ <=> 3-Sulfopyruvate + NADH + H+ (R07136, EC 1.1.1.37). Catalysed by malate dehydrogenase: LPB04_12525.
Propanoyl-CoA <=> Propenoyl-CoA. Electron-transferring flavoprotein + Propanoyl-CoA <=> Reduced electron-transferring flavoprotein + Propenoyl-CoA (R04432, EC 1.3.8.1). Catalysed by butyryl-CoA dehydrogenase: LPB04_05455.
3-Oxopropanoate <=> Acetyl-CoA. 3-Oxopropanoate + CoA + NAD+ <=> Acetyl-CoA + CO2 + NADH + H+ (R00705, EC 1.2.1.18, 1.2.1.27). Catalysed by malonate-semialdehyde dehydrogenase (acetylating) / methylmalonate-semialdehyde dehydrogenase: LPB04_00750.
3-Oxopropanoate <=> Acetyl-CoA. 3-Oxopropanoate + CoA + NADP+ <=> Acetyl-CoA + CO2 + NADPH + H+ (R00706, EC 1.2.1.18). Catalysed by malonate-semialdehyde dehydrogenase (acetylating) / methylmalonate-semialdehyde dehydrogenase: LPB04_00750.
Acetoacetate <=> (R)-3-Hydroxybutanoate. (R)-3-Hydroxybutanoate + NAD+ <=> Acetoacetate + NADH + H+ (R01361, EC 1.1.1.30). Catalysed by 3-hydroxybutyrate dehydrogenase: LPB04_15460.
1-Dephospho-KDO2-lipid A <=> 1-PEtN-KDO2-lipid A. Phosphatidylethanolamine + 1-Dephospho-KDO2-lipid A <=> Diacylglycerol + 1-PEtN-KDO2-lipid A (R12202, EC 2.7.8.43). Catalysed by lipid A ethanolaminephosphotransferase: LPB04_04455.
L-Serine <=> Pyruvate. L-Serine <=> Pyruvate + Ammonia (R00220, EC 4.3.1.17, 4.3.1.19). Catalysed by L-serine dehydratase: LPB04_18285; threonine dehydratase: ilvA; L-serine/L-threonine ammonia-lyase: LPB04_12910.
3-Aminopropanal <=> beta-Alanine. 3-Aminopropanal + NAD+ + H2O <=> beta-Alanine + NADH + H+ (R00904, EC 1.2.1.3). Catalysed by aldehyde dehydrogenase (NAD+): LPB04_00815, LPB04_23690.
8-Amino-7-(carboxyamino)nonanoate <=> Dethiobiotin. 8-Amino-7-(carboxyamino)nonanoate + ATP <=> Dethiobiotin + ADP + Orthophosphate (R12934, EC 6.3.3.3). Catalysed by dethiobiotin synthetase: bioD.
CDP-4-dehydro-6-deoxy-D-glucose <=> CDP-4-dehydro-3,6-dideoxy-D-glucose. CDP-4-dehydro-3,6-dideoxy-D-glucose + NAD+ + H2O <=> CDP-4-dehydro-6-deoxy-D-glucose + NADH + H+ (R03391, EC 1.17.1.1). Catalysed by CDP-4-dehydro-6-deoxyglucose reductase, E3: LPB04_22955.
CDP-4-dehydro-6-deoxy-D-glucose <=> CDP-4-dehydro-3,6-dideoxy-D-glucose. CDP-4-dehydro-3,6-dideoxy-D-glucose + NADP+ + H2O <=> CDP-4-dehydro-6-deoxy-D-glucose + NADPH + H+ (R03392, EC 1.17.1.1). Catalysed by CDP-4-dehydro-6-deoxyglucose reductase, E3: LPB04_22955.
L-Histidine <=> Hercynine. L-Histidine + 3 S-Adenosyl-L-methionine + H+ <=> Hercynine + 3 S-Adenosyl-L-homocysteine (R01169, EC 2.1.1.44). Catalysed by L-histidine Nalpha-methyltransferase: egtD (LPB04_20730).
1D-myo-Inositol 3-phosphate <=> myo-Inositol. 1D-myo-Inositol 3-phosphate + H2O <=> myo-Inositol + Orthophosphate (R01187, EC 3.1.3.25). Catalysed by myo-inositol-1(or 4)-monophosphatase: LPB04_21235.
N4-Acetylaminobutanal <=> 4-Acetamidobutanoate. N4-Acetylaminobutanal + NAD+ + H2O <=> 4-Acetamidobutanoate + NADH + H+ (R05050, EC 1.2.1.3). Catalysed by aldehyde dehydrogenase (NAD+): LPB04_00815, LPB04_23690.
(S)-Malate <=> Pyruvate + CO2. (S)-Malate + NADP+ <=> Pyruvate + CO2 + NADPH + H+ (R00216, EC 1.1.1.40). Catalysed by malate dehydrogenase (oxaloacetate-decarboxylating)(NADP+): LPB04_08305, LPB04_18540.
1-Acyl-sn-glycerol 3-phosphate <=> Phosphatidate. Phosphatidate + CoA <=> 1-Acyl-sn-glycerol 3-phosphate + Acyl-CoA (R02241, EC 2.3.1.51). Catalysed by 1-acyl-sn-glycerol-3-phosphate acyltransferase: LPB04_09125, LPB04_09175.
2,5-Dioxopentanoate <=> 2-Oxoglutarate. 2,5-Dioxopentanoate + NADP+ + H2O <=> 2-Oxoglutarate + NADPH + H+ (R00264, EC 1.2.1.26, 1.2.1.3). Catalysed by aldehyde dehydrogenase (NAD+): LPB04_00815, LPB04_23690; 2,5-dioxopentanoate dehydrogenase: LPB04_16820.
(S)-1-Pyrroline-5-carboxylate <=> L-Proline. L-Proline + NAD+ <=> (S)-1-Pyrroline-5-carboxylate + NADH + H+ (R01248, EC 1.5.1.2). Catalysed by pyrroline-5-carboxylate reductase: LPB04_01475.
4-Amino-5-hydroxymethyl-2-methylpyrimidine <=> 4-Amino-2-methyl-5-(phosphooxymethyl)pyrimidine. ATP + 4-Amino-5-hydroxymethyl-2-methylpyrimidine <=> ADP + 4-Amino-2-methyl-5-(phosphooxymethyl)pyrimidine (R03471, EC 2.7.1.49). Catalysed by hydroxymethylpyrimidine/phosphomethylpyrimidine kinase: LPB04_09060.
Canthaxanthin <=> Phoenicoxanthin. Canthaxanthin + 2 Reduced ferredoxin + H+ + Oxygen <=> Phoenicoxanthin + 2 Oxidized ferredoxin + H2O (R07568, EC 1.14.15.24). Catalysed by beta-carotene 3-hydroxylase: LPB04_10345.
Phoenicoxanthin <=> Astaxanthin. Phoenicoxanthin + 2 Reduced ferredoxin + H+ + Oxygen <=> Astaxanthin + 2 Oxidized ferredoxin + H2O (R07572, EC 1.14.15.24). Catalysed by beta-carotene 3-hydroxylase: LPB04_10345.
dTDP-4-oxo-6-deoxy-D-glucose <=> dTDP-4-amino-4,6-dideoxy-D-galactose. dTDP-4-amino-4,6-dideoxy-D-galactose + 2-Oxoglutarate <=> dTDP-4-oxo-6-deoxy-D-glucose + L-Glutamate (R04438, EC 2.6.1.59). Catalysed by dTDP-4-amino-4,6-dideoxygalactose transaminase: rffA (LPB04_09570).
Prephenate <=> 3-(4-Hydroxyphenyl)pyruvate. Prephenate + NAD+ <=> 3-(4-Hydroxyphenyl)pyruvate + CO2 + NADH + H+ (R01728, EC 1.3.1.12). Catalysed by prephenate dehydrogenase: LPB04_22500.
Succinate semialdehyde <=> Succinate. Succinate semialdehyde + NAD+ + H2O <=> Succinate + NADH + H+ (R00713, EC 1.2.1.16). Catalysed by succinate-semialdehyde dehydrogenase / glutarate-semialdehyde dehydrogenase: gabD, LPB04_18515, LPB04_23610.
Succinate semialdehyde <=> Succinate. Succinate semialdehyde + NADP+ + H2O <=> Succinate + NADPH + H+ (R00714, EC 1.2.1.16, 1.2.1.79). Catalysed by succinate-semialdehyde dehydrogenase / glutarate-semialdehyde dehydrogenase: gabD, LPB04_18515, LPB04_23610.
Prephenate <=> L-Arogenate. Oxaloacetate + L-Arogenate <=> L-Aspartate + Prephenate (R01731, EC 2.6.1.57). Catalysed by aromatic-amino-acid transaminase: LPB04_12830.
L-Arogenate <=> L-Phenylalanine. L-Arogenate <=> L-Phenylalanine + H2O + CO2 (R00691, EC 4.2.1.51). Catalysed by chorismate mutase / prephenate dehydratase: pheA.
N-Acylsphingosine <=> Glucosylceramide. UDP-glucose + N-Acylsphingosine <=> UDP + Glucosylceramide (R01497, EC 2.4.1.80). Catalysed by ceramide glucosyltransferase: hpnI (LPB04_14505).
Methanol <=> Formaldehyde. Methanol + 2 Ferricytochrome cL <=> Formaldehyde + 2 Ferrocytochrome cL + 2 H+ (R01146, EC 1.1.2.10). Catalysed by lanthanide-dependent methanol dehydrogenase: LPB04_01640, LPB04_04570.
D-Glucose 1-phosphate <=> D-Glucose 6-phosphate (R08639, EC 5.4.2.2). Catalysed by phosphoglucomutase: LPB04_10105; phosphomannomutase / phosphoglucomutase: LPB04_09150.
UDP-N-acetyl-alpha-D-glucosamine <=> UDP-N-acetyl-D-mannosamine (R00420, EC 5.1.3.14). Catalysed by UDP-N-acetylglucosamine 2-epimerase (non-hydrolysing): wecB (LPB04_14230), wecB (LPB04_22210).
UDP-alpha-D-galactose <=> UDP-alpha-D-galactofuranose (R00505, EC 5.4.99.9). Catalysed by UDP-galactopyranose mutase: glf (LPB04_08260).
Hexadecanoic acid <=> Palmitoyl-CoA. ATP + Hexadecanoic acid + CoA <=> AMP + Palmitoyl-CoA + Diphosphate (R01280, EC 6.2.1.3). Catalysed by long-chain-fatty-acid---CoA ligase: LPB04_04405, LPB04_04410, LPB04_06230.
Ubiquinone + NADH + H+ => Ubiquinol + NAD+. Ubiquinone + NADH + H+ + 4 H+ <=> Ubiquinol + NAD+ + 4 H+ (R11945, EC 7.1.1.2). Catalysed by NADH-quinone oxidoreductase subunit A: LPB04_13275; NADH-quinone oxidoreductase subunit B: LPB04_13280; NADH-quinone oxidoreductase subunit C: LPB04_13285; NADH-quinone oxidoreductase subunit D: LPB04_13290; NADH-quinone oxidoreductase subunit E: nuoE (LPB04_13295); NADH-quinone oxidoreductase subunit F: nuoF (LPB04_13300); NADH-quinone oxidoreductase subunit G: LPB04_13305; NADH-quinone oxidoreductase subunit H: nuoH (LPB04_13310); NADH-quinone oxidoreductase subunit I: nuoI (LPB04_13315); NADH-quinone oxidoreductase subunit J: LPB04_13320; NADH-quinone oxidoreductase subunit K: nuoK (LPB04_13325); NADH-quinone oxidoreductase subunit L: nuoL (LPB04_13330); NADH-quinone oxidoreductase subunit M: LPB04_13335; NADH-quinone oxidoreductase subunit N: nuoN (LPB04_13340).
D-Ribose 5-phosphate <=> 5-Phospho-alpha-D-ribose 1-diphosphate. ATP + D-Ribose 5-phosphate <=> AMP + 5-Phospho-alpha-D-ribose 1-diphosphate (R01049, EC 2.7.6.1). Catalysed by ribose-phosphate pyrophosphokinase: LPB04_03625.
Thiosulfate <=> Sulfate. Thiosulfate + 5 H2O + 8 Ferricytochrome c <=> 2 Sulfate + 8 Ferrocytochrome c + 10 H+ (R10151). Catalysed by sulfur-oxidizing protein SoxY: LPB04_01215.
Hydrogen sulfide <=> Sulfur. Hydrogen sulfide + 2 Ferricytochrome c <=> Sulfur + 2 Ferrocytochrome c + 2 H+ (R09499, EC 1.8.2.3). Catalysed by sulfide dehydrogenase [flavocytochrome c] flavoprotein chain: LPB04_01205.

Name of this pathway: Metabolic pathways - Massilia litorea
KEGG pathway mlir01100
